One subsystem of outputA (diCenzo-GC/Tn-Core), a genome-scale metabolic model of an organism or community that the file does not name: 4 reactions and 6 genes.
The model file names no subsystems; reactions are grouped by the subsystem or pathway that their identifiers have in BiGG, VMH, KEGG or MetaCyc, so a group may be only a fragment of its pathway.

1. Glycerone-phosphate phospho-lyase, EC 4.2.3.3
   Glycerone-phosphate → H+ + Phosphate + 2-Oxopropanal  (cytosol)
   Genes: smc02834

2. Propanoate:CoA ligase (ADP-forming), EC 6.2.1.13
   ATP + CoA + Propionate ⇌ ADP + Phosphate + Propionyl-CoA  (cytosol)
   Genes: smc04093 or smc04095 or smc00741

3. acetyl-CoA:phosphate acetyltransferase, EC 2.3.1.-, 2.3.1.222, 2.3.1.8
   H+ + Phosphate + Propionyl-CoA ⇌ CoA + Propionyl phosphate  (cytosol)
   Genes: smb21532

4. ATP:acetate phosphotransferase, EC 2.7.2.1, 2.7.2.15
   H+ + ATP + Propionate ⇌ ADP + Propionyl phosphate  (cytosol)
   Genes: smb21184

Genes: smc02834, smc04093, smc04095, smc00741, smb21532, smb21184

Subsystem: Propanoate metabolism